SRR9220393.asm1 (Gibbons-Lab/2021_microbiome_course_data): PEP-dependent transporter
Organism: an organism or community that the file does not name
5 reactions and 15 genes.
The model file names no subsystems; reactions are grouped by the subsystem or pathway that their identifiers have in BiGG, VMH, KEGG or MetaCyc, so a group may be only a fragment of its pathway.

- Cellobiose [extracellular space] + 2 H+ [cytosol] + Phosphoenolpyruvate [cytosol] -> Cellobiose 6 phosphate C12H21O14P [cytosol] + Pyruvate [cytosol]. CELLBpts_2, encoded by k141_77_27 or (k141_77_27 and k141_77_28) or (k141_102_44 and k141_102_46 and k141_77_27) or (k141_102_45 and k141_102_46 and k141_77_26).
- Diacetylchitobiose [extracellular space] + Phosphoenolpyruvate [cytosol] -> Diacetylchitobiose-6-phosphate [cytosol] + Pyruvate [cytosol]. DACHpts, encoded by k141_102_44 and k141_102_45 and k141_77_28.
- Alpha D-glucose [extracellular space] + Phosphoenolpyruvate [cytosol] -> Alpha-D-glucose 6 phosphate [cytosol] + Pyruvate [cytosol]. GLCADpts, encoded by k141_199_44 or k141_214_40 or (k141_214_40 and k141_239_15) or (k141_218_59 and k141_239_15).
- Phosphoenolpyruvate [cytosol] + D-Sorbitol [extracellular space] -> Pyruvate [cytosol] + D-Sorbitol 6-phosphate [cytosol]. D-sorbitol transport via PEP:Pyr PTS, encoded by k141_239_14 or (k141_61_42 and k141_61_43) or (k141_61_41 and k141_61_42 and k141_61_43).
- Phosphoenolpyruvate [cytosol] + Tagatose [extracellular space] -> Pyruvate [cytosol] + D-Tagatose 6-phosphate [cytosol]. TGTpts, encoded by k141_195_23.

Genes: k141_77_27, k141_77_28, k141_102_44, k141_102_46, k141_102_45, k141_77_26, k141_199_44, k141_214_40, k141_239_15, k141_218_59, k141_239_14, k141_61_42, k141_61_43, k141_61_41, k141_195_23